NAD metabolism in Parabacteroides sp HGS0025
Subsystem of AGORA2 Parabacteroides sp HGS0025, a genome-scale metabolic model of Parabacteroides sp HGS0025, version 2.01. It holds 16 reactions and 13 genes.
Reactions are grouped by the subsystem they have in other AGORA2 strains.

1. L-aspartate oxidase (ASPO1), EC 1.4.3.16
   L-aspartate + Water + O2 -> Hydrogen peroxide + Ammonium + Oxaloacetate  (cytoplasm)
   Genes: HMPREF1212_RS21370

2. L-aspartate oxidase (ASPO5), EC 1.4.3.16
   L-aspartate + Fumarate -> proton + Iminoaspartate + Succinate  (cytoplasm)

3. quinolinate synthase (QULNS), EC 4.1.99.-
   Dihydroxyacetone phosphate + Iminoaspartate -> 2 Water + hydrogenphosphate + quinolinate(2-)  (cytoplasm)
   Genes: HMPREF1212_RS21210

4. Nicotinate-Nucleotide Diphosphorylase (Carboxylating) (NNDPR), EC 2.4.2.19
   2 proton + 5-Phospho-alpha-D-ribose 1-diphosphate + quinolinate(2-) -> Carbon dioxide + Nicotinate D-ribonucleotide + Diphosphate  (cytoplasm)
   Genes: HMPREF1212_RS03080

5. Nicotinate-Nucleotide Adenylyltransferase (NNATr), EC 2.7.7.1, 2.7.7.18
   ATP + proton + Nicotinate D-ribonucleotide -> Deamino-NAD+ + Diphosphate  (cytoplasm)
   Genes: HMPREF1212_RS04700

6. NAD synthase (nh3) (NADS1), EC 6.3.1.5, 6.3.5.1
   ATP + Deamino-NAD+ + Ammonium -> AMP + proton + Nicotinamide adenine dinucleotide + Diphosphate  (cytoplasm)
   Genes: HMPREF1212_RS14460

7. Nicotinate-nucleotide dimethylbenzimidazole phosphoribosyltransferase (NNDMBRT), EC 2.4.2.21
   5,6-Dimethylbenzimidazole + Nicotinate D-ribonucleotide -> N1-(5-Phospho-alpha-D-ribosyl)-5,6-dimethylbenzimidazole + proton + Nicotinate  (cytoplasm)
   Genes: HMPREF1212_RS23885

8. nucleotide phosphatase (NP1_r), EC 2.4.2.1
   proton + Nicotinate + alpha-D-Ribose 1-phosphate <-> Nicotinate D-ribonucleoside + hydrogenphosphate  (cytoplasm)
   Genes: HMPREF1212_RS25410 or HMPREF1212_RS12310

9. Nicotinate D-Ribonucleotide Phosphohydrolase (NT5C), EC 3.1.3.-, 3.1.3.5
   Water + Nicotinate D-ribonucleotide -> Nicotinate D-ribonucleoside + hydrogenphosphate  (cytoplasm)
   Genes: HMPREF1212_RS18260

10. L-aspartate oxidase (ASPO6), EC 1.4.3.16
   L-aspartate + O2 -> Hydrogen peroxide + proton + Iminoaspartate  (cytoplasm)
   Genes: HMPREF1212_RS21370

11. NAD diphosphatase (NADDP), EC 3.6.1.22, 3.6.1.9
   Water + Nicotinamide adenine dinucleotide -> AMP + 2 proton + NMN  (cytoplasm)
   Genes: HMPREF1212_RS01075

12. nicotinamide-nucleotide adenylyltransferase (NMNAT), EC 2.7.7.1, 2.7.7.18
   ATP + proton + NMN -> Nicotinamide adenine dinucleotide + Diphosphate  (cytoplasm)
   Genes: HMPREF1212_RS04700

13. NAD Kinase (NADK), EC 2.7.1.23
   ATP + Nicotinamide adenine dinucleotide -> ADP + proton + Nicotinamide adenine dinucleotide phosphate  (cytoplasm)
   Genes: HMPREF1212_RS06445

14. NAD kinase (dTTP) (NADK2), EC 2.7.1.23
   dTTP + Nicotinamide adenine dinucleotide -> dTDP + proton + Nicotinamide adenine dinucleotide phosphate  (cytoplasm)
   Genes: HMPREF1212_RS06445

15. NADH peroxidase (NPR)
   Hydrogen peroxide + proton + Nicotinamide adenine dinucleotide - reduced -> 2 Water + Nicotinamide adenine dinucleotide  (cytoplasm)
   Genes: HMPREF1212_RS17690 or HMPREF1212_RS17685

16. Purine-Nucleoside Phosphorylase (PNP), EC 2.4.2.-, 2.4.2.1
   hydrogenphosphate + N-Ribosylnicotinamide <-> proton + Nicotinamide + alpha-D-Ribose 1-phosphate  (cytoplasm)
   Genes: HMPREF1212_RS25410 or HMPREF1212_RS12310

Genes: HMPREF1212_RS21370, HMPREF1212_RS01075, HMPREF1212_RS06445, HMPREF1212_RS14460, HMPREF1212_RS04700, HMPREF1212_RS23885, HMPREF1212_RS03080, HMPREF1212_RS25410, HMPREF1212_RS12310, HMPREF1212_RS17690, HMPREF1212_RS17685, HMPREF1212_RS18260, HMPREF1212_RS21210